1110546.19 (emmamglass/ProbioticsAndWomensHealth): Pentose phosphate pathway
Organism: Veillonella tobetsuensis
13 reactions and 18 genes.
The model file names no subsystems; reactions are grouped by the subsystem or pathway that their identifiers have in BiGG, VMH, KEGG or MetaCyc, so a group may be only a fragment of its pathway.
Gene identifiers with a prefix, such as salx:SALLE_v1c03860, appear to be sequence matches in KEGG and can belong to other species.

1. Phosphoglucomutase (rxn34262_c), EC 5.4.2.2, 5.4.2.7
   Ribose 1-phosphate <-> alpha-D-Ribose 5-phosphate  (cytosol)
   Genes: salx:SALLE_v1c03860 or vat:B7L28_03725 or vat:B7L28_07890

2. Transketolase (rxn34273_c), EC 2.2.1.1
   D-Xylulose5-phosphate + alpha-D-Ribose 5-phosphate <-> Glyceraldehyde3-phosphate + Sedoheptulose7-phosphate  (cytosol)
   Genes: vat:B7L28_03875 or vat:B7L28_03870

3. Transaldolase (rxn33318_c), EC 2.2.1.2
   Glyceraldehyde3-phosphate + Sedoheptulose7-phosphate <-> D-fructose-6-phosphate + D-Erythrose4-phosphate  (cytosol)
   Genes: vat:B7L28_02670

4. D-Fructose 6-phosphate:D-glyceraldehyde-3-phosphate glycolaldehyde transferase (rxn27536_c), EC 2.2.1.1
   D-Xylulose5-phosphate + D-Erythrose4-phosphate <-> Glyceraldehyde3-phosphate + 6-O-phosphonato-beta-D-fructofuranose  (cytosol)
   Genes: vat:B7L28_03875 or vat:B7L28_03870

5. 2-Deoxy-D-Ribose-5-Phosphate Acetaldehyde-Lyase (D-Glyceraldehyde-3-Phosphate-Forming) (rxn00784_c), EC 4.1.2.4
   deoxyribose-5-phosphate <-> Acetaldehyde + Glyceraldehyde3-phosphate  (cytosol)
   Genes: vat:B7L28_02150

6. Ribokinase (rxn33469_c), EC 2.7.1.15
   D-Ribose + ATP <-> ADP + H+ + ribose-5-phosphate  (cytosol)
   Genes: vdn:NCTC11831_00109 or barb:AOA66_0599

7. 5-phosphoribose isomerase (rxn38284_c), EC 5.3.1.6
   ribose-5-phosphate <-> D-Ribulose5-phosphate  (cytosol)
   Genes: dca:Desca_2643 or pcay:FRD00_24375 or vat:B7L28_05100 or vat:B7L28_05400

8. Phosphogluconate Dehydrogenase (Decarboxylating) (rxn38009_c), EC 1.1.1.351, 1.1.1.44
   6-Phospho-D-gluconate + NADP <-> CO2 + D-Ribulose5-phosphate + NADPH  (cytosol)
   Genes: snu:SPNA45_01674 or mkr:MKOR_00050

9. Erythrose-4-Phosphate Epimerase (rxn28146_c), EC 5.1.3.1
   D-Ribulose5-phosphate <-> D-Xylulose5-phosphate  (cytosol)
   Genes: vat:B7L28_04145

10. 5-phosphoribose pyrophosphorylase (rxn38273_c), EC 2.7.6.1
   ATP + ribose-5-phosphate <-> AMP + H+ + PRPP  (cytosol)
   Genes: vdn:NCTC11831_01330

11. 6-Phosphogluconolactonase (rxn19018_c), EC 3.1.1.31
   6-phospho-D-glucono-1-5-lactone + H2O <-> H+ + 6-Phospho-D-gluconate  (cytosol)
   Genes: vat:B7L28_07315

12. 2-Deoxy-D-ribose 1-phosphate 1,5-phosphomutase (rxn01986_c), EC 5.4.2.7
   deoxyribose-1-phosphate <-> deoxyribose-5-phosphate  (cytosol)
   Genes: vat:B7L28_03725

13. Deoxyribokinase (rxn01987_c), EC 2.7.1.15
   deoxyribose-5-phosphate + ADP + H+ <-> Thyminose + ATP  (cytosol)
   Genes: vdn:NCTC11831_00109 or barb:AOA66_0599